Biosynthesis of 12-, 14- and 16-membered macrolides in Mycobacterium kubicae
Subsystem of 120959.22 (emmamglass/ProbioticsAndWomensHealth), a genome-scale metabolic model of Mycobacterium kubicae. It holds 10 reactions and 7 genes.
The model file names no subsystems; reactions are grouped by the subsystem or pathway that their identifiers have in BiGG, VMH, KEGG or MetaCyc, so a group may be only a fragment of its pathway.

- 5 L-methylmalonyl-CoA + 5 NADPH + 11 H+ + Malonyl-CoA -> 10-Deoxymethynolide + 2 H2O + 5 NADP + 6 CoA + 6 CO2 in the cytosol. R06458, encoded by ag:AAC69330.
- 5 NADPH + 12 H+ + Malonyl-CoA + 6 L-methylmalonyl-CoA -> Narbonolide + 2 H2O + 5 NADP + 7 CoA + 7 CO2 in the cytosol. R06459, encoded by ag:AAC69330.
- YC-17 + NADPH + O2 + H+ -> Neomethymycin + H2O + NADP in the cytosol. rxn04323 (EC 1.14.13.185), encoded by ag:AAC68886.
- NADPH + O2 + H+ + YC-17 -> Methymycin + H2O + NADP in the cytosol. rxn04324, encoded by ag:AAC68886.
- Narbomycin + NADPH + O2 + H+ -> Pikromycin + H2O + NADP in the cytosol. rxn04325, encoded by ag:AAC68886.
- 6 NADPH + 13 H+ + Malonyl-CoA + 6 L-methylmalonyl-CoA -> 8,8a-Deoxyoleandolide + H2O + 6 NADP + 7 CoA + 7 CO2 in the cytosol. R06453, encoded by ag:AAF82408.
- 7 NADPH + 15 H+ + 2 Malonyl-CoA + 5 L-methylmalonyl-CoA + Ethylmalonyl-CoA -> Tylactone + 3 H2O + 7 NADP + 8 CoA + 8 CO2 in the cytosol. R06448, encoded by ag:AAB66504.
- L-Olivosyl-oleandolide + S-Adenosyl-L-methionine <-> L-Oleandrosyl-oleandolide + S-Adenosyl-homocysteine + H+ in the cytosol. S-Adenosyl-L-Methionine:L-Olivosyl-Oleandolide B 3-O-Methyltransferase (EC 2.1.1.239), encoded by ag:CAA05644.
- 5-O-beta-D-Mycaminosyltylactone + 3 NADPH + 3 O2 + 3 H+ -> 5-O-beta-D-Mycaminosyltylonolide + 4 H2O + 3 NADP in the cytosol. R06449, encoded by ag:AAA21341.
- dTDP-6-deoxy-D-allose + 5-O-beta-D-Mycaminosyltylonolide <-> Demethyllactenocin + dTDP in the cytosol. rxn04312 (EC 2.4.1.317), encoded by ag:CAA06512.

Genes: ag:AAC69330, ag:AAC68886, ag:AAF82408, ag:AAB66504, ag:CAA05644, ag:AAA21341, ag:CAA06512